Path2Models BMID000000141391: Geraniol degradation
Organism: Rhodobacter capsulatus (strain ATCC BAA-309 / NBRC 16581 / SB1003)
4 reactions and 5 genes.
The model assigns no subsystems; reactions are grouped by the KEGG pathway of their KEGG reaction, so a group may be only a fragment of its pathway. Arrows are two-way because the pipeline did not curate directions.

1. 3-hydroxy-5-methylhex-4-enoyl-CoA:NAD+ oxidoreductase, EC 1.1.1.35
   H(+) + NADH(2-) + 5-methyl-3-oxo-4-hexenoyl-CoA <=> 3-hydroxy-5-methylhex-4-enoyl-CoA + NAD(+)  (intracellular)
   Genes: RCAP_RS02630 [RCAP_rcc00520]

2. 3-hydroxy-5-methylhex-4-enoyl-CoA hydro-lyase, EC 4.2.1.-, 4.2.1.17
   H2O + (2E)-5-methylhexa-2,4-dienoyl-CoA <=> 3-hydroxy-5-methylhex-4-enoyl-CoA  (intracellular)
   Genes: RCAP_RS02630 [RCAP_rcc00520]

3. R08092, EC 1.3.99.-
   FADH2 + (2E)-5-methylhexa-2,4-dienoyl-CoA <=> 5-methylhex-4-enoyl-CoA + FAD  (intracellular)
   Genes: RCAP_RS02065 [RCAP_rcc00405] or RCAP_RS02415 [RCAP_rcc00475] or RCAP_RS07750 [RCAP_rcc01564]

4. 3-hydroxy-3-(4-methylpent-3-en-1-yl)glutaryl-CoA acetate-lyase (7-methyl-3-oxooct-6-enoyl-CoA-forming), EC 4.1.3.26, 4.1.3.4
   4 H(+) + acetate + 7-methyl-3-oxooct-6-enoyl-CoA OK <=> 4 H(+) + 3-hydroxy-3-(4-methylpent-3-en-1-yl)glutaryl-CoA(5-)  (intracellular)
   Genes: RCAP_RS07505 [RCAP_rcc01515]